One subsystem of AGORA2 Alistipes indistinctus ERR2221377, a genome-scale metabolic model of Alistipes indistinctus ERR2221377, version 2.01: 10 reactions and 10 genes.

1. 3-deoxy-D-arabino-heptulosonate 7-phosphate synthetase, EC 4.1.2.15
   D-Erythrose 4-phosphate + H2O + Phosphoenolpyruvate => 2-Dehydro-3-deoxy-D-arabino-heptonate 7-phosphate + phosphate  (cytosol)
   Genes: unknown genes and ERR2221377.contigs.RAST.CDS.236

2. 3-dehydroquinate synthase, EC 4.2.3.4
   2-Dehydro-3-deoxy-D-arabino-heptonate 7-phosphate => 3-Dehydroquinate + phosphate  (cytosol)
   Genes: ERR2221377.contigs.RAST.CDS.438

3. 3-dehydroquinate dehydratase, irreversible, EC 4.2.1.10
   3-Dehydroquinate => 3-Dehydroshikimate + H2O  (cytosol)
   Genes: ERR2221377.contigs.RAST.CDS.2075

4. shikimate dehydrogenase, EC 1.1.1.25
   3-Dehydroshikimate + H+ + NADPH <=> NADP+ + Shikimate  (cytosol)
   Genes: ERR2221377.contigs.RAST.CDS.2246

5. shikimate kinase, EC 2.7.1.71
   ATP + Shikimate => ADP + H+ + Shikimate 5-phosphate  (cytosol)
   Genes: ERR2221377.contigs.RAST.CDS.412

6. 3-phosphoshikimate 1-carboxyvinyltransferase, EC 2.5.1.19
   Phosphoenolpyruvate + Shikimate 5-phosphate <=> 5-O-(1-Carboxyvinyl)-3-phosphoshikimate + phosphate  (cytosol)
   Genes: ERR2221377.contigs.RAST.CDS.2349

7. chorismate synthase, EC 4.2.3.5
   5-O-(1-Carboxyvinyl)-3-phosphoshikimate => chorismate + phosphate  (cytosol)
   Genes: ERR2221377.contigs.RAST.CDS.2350

8. L-arogenate:2-oxoglutarate aminotransferase, EC 2.6.1.57
   L-Arogenate + Oxaloacetate <=> L-aspartate + Prephenate  (cytosol)
   Genes: ERR2221377.contigs.RAST.CDS.234

9. prephenate dehydratase, EC 4.2.1.51
   H+ + Prephenate => CO2 + H2O + keto-phenylpyruvate  (cytosol)
   Genes: ERR2221377.contigs.RAST.CDS.233

10. Phenylalanine Transaminase, EC 2.6.1.1, 2.6.1.42, 2.6.1.5, 2.6.1.57, 2.6.1.58, 2.6.1.9
   2-Oxoglutarate + L-phenylalanine <=> L-glutamate + keto-phenylpyruvate  (cytosol)
   Genes: ERR2221377.contigs.RAST.CDS.234 or (ERR2221377.contigs.RAST.CDS.1015 and unknown gene)

Subsystem: Phenylalanine metabolism